Aliivibrio_sp_A16_bc60_testmultiplegenomes (TheMEMOLab/SalmonMicrobialGenomeAtlas_SMGA): Ubiquinone and other terpenoid-quinone biosynthesis
Organism: an organism or community that the file does not name
17 reactions and 18 genes.
The model file names no subsystems; reactions are grouped by the subsystem or pathway that their identifiers have in BiGG, VMH, KEGG or MetaCyc, so a group may be only a fragment of its pathway.

1. L tyrosine 2 oxoglutarate aminotransferase, EC 2.6.1.1, 2.6.1.5, 2.6.1.57
   2-Oxoglutarate + L-Tyrosine <=> L-Glutamate + 3-(4-Hydroxyphenyl)pyruvate  (cytosol)
   Genes: (Aliivibrio_sp._A16_bc60__testmultiplegenomes.RAST.CDS.2739 or Aliivibrio_sp._A16_bc60__testmultiplegenomes.RAST.CDS.2186 or Aliivibrio_sp._A16_bc60__testmultiplegenomes.RAST.CDS.4226) or Aliivibrio_sp._A16_bc60__testmultiplegenomes.RAST.CDS.1644

2. chorismate pyruvate lyase 4 hydroxybenzoate forming, EC 4.1.3.40
   Chorismate => Pyruvate + 4-Hydroxybenzoate  (cytosol)
   Genes: Aliivibrio_sp._A16_bc60__testmultiplegenomes.RAST.CDS.487

3. all trans octaprenyl diphosphate 4 hydroxybenzoate 3 octaprenyltransferase, EC 2.5.1.-, 2.5.1.39
   4-Hydroxybenzoate + All-trans-Octaprenyl diphosphate => H+ + Diphosphate + 3-Octaprenyl-4-hydroxybenzoate  (cytosol)
   Genes: Aliivibrio_sp._A16_bc60__testmultiplegenomes.RAST.CDS.486

4. 3 octaprenyl 4 hydroxybenzoate carboxy lyase, EC 4.1.1.-
   H+ + 3-Octaprenyl-4-hydroxybenzoate => CO2 + 2-Octaprenylphenol  (cytosol)
   Genes: Aliivibrio_sp._A16_bc60__testmultiplegenomes.RAST.CDS.671

5. R04987, EC 1.14.13.-
   H+ + O2 + Nicotinamide adenine dinucleotide phosphate - reduced + 2-Octaprenylphenol => H2O + Nicotinamide adenine dinucleotide phosphate + 2-Octaprenyl-6-hydroxyphenol  (cytosol)
   Genes: Aliivibrio_sp._A16_bc60__testmultiplegenomes.RAST.CDS.118

6. S adenosyl L methionine 3 all trans octaprenylbenzene 1 2 diol 2 O methyltransferase, EC 2.1.1.222
   S-Adenosyl-L-methionine + 2-Octaprenyl-6-hydroxyphenol <=> H+ + S-Adenosyl-L-homocysteine + 2-Octaprenyl-6-methoxyphenol  (cytosol)
   Genes: Aliivibrio_sp._A16_bc60__testmultiplegenomes.RAST.CDS.1832 or Aliivibrio_sp._A16_bc60__testmultiplegenomes.RAST.CDS.1832

7. R04989, EC 1.14.13.-
   O2 + Nicotinamide adenine dinucleotide phosphate - reduced + 2-Octaprenyl-6-methoxyphenol => H2O + H+ + Nicotinamide adenine dinucleotide phosphate + 2-Octaprenyl-6-methoxy-1,4-benzoquinone  (cytosol)
   Genes: Aliivibrio_sp._A16_bc60__testmultiplegenomes.RAST.CDS.119

8. R_rxn03397, EC 2.1.1.201
   S-Adenosyl-L-methionine + 2-Octaprenyl-6-methoxy-1,4-benzoquinone => H+ + S-Adenosyl-L-homocysteine + 2-Octaprenyl-3-methyl-6-methoxy-1,4-benzoquinone  (cytosol)
   Genes: Aliivibrio_sp._A16_bc60__testmultiplegenomes.RAST.CDS.658

9. 2 Octaprenyl 3 methyl 6 methoxy 1 4 benzoquinone NADPH2 oxygen oxidoreductase, EC 1.14.13.-
   H+ + O2 + Nicotinamide adenine dinucleotide phosphate - reduced + 2-Octaprenyl-3-methyl-6-methoxy-1,4-benzoquinone => H2O + Nicotinamide adenine dinucleotide phosphate + ocmhmxbq  (cytosol)
   Genes: Aliivibrio_sp._A16_bc60__testmultiplegenomes.RAST.CDS.1382

10. R05614, EC 2.1.1.64
   S-Adenosyl-L-methionine + ocmhmxbq <=> H+ + S-Adenosyl-L-homocysteine + Ubiquinone-8  (cytosol)
   Genes: Aliivibrio_sp._A16_bc60__testmultiplegenomes.RAST.CDS.1832 or Aliivibrio_sp._A16_bc60__testmultiplegenomes.RAST.CDS.1832

11. solanesyl diphosphate 4 hydroxybenzoate nonaprenyltransferase, EC 2.5.1.39
   4-Hydroxybenzoate + atnodp => H+ + Diphosphate + nprnlhb  (cytosol)
   Genes: Aliivibrio_sp._A16_bc60__testmultiplegenomes.RAST.CDS.486

12. chorismate hydroxymutase, EC 5.4.4.2, 5.4.99.6
   Chorismate <=> Isochorismate  (cytosol)
   Genes: Aliivibrio_sp._A16_bc60__testmultiplegenomes.RAST.CDS.2451 or Aliivibrio_sp._A16_bc60__testmultiplegenomes.RAST.CDS.2451

13. 2 succinyl 5 enolpyruvyl 6 hydroxy 3 cyclohexene 1 carboxylate synthase, EC 2.2.1.9
   H+ + 2-Oxoglutarate + Isochorismate => CO2 + 2s5epchc  (cytosol)
   Genes: Aliivibrio_sp._A16_bc60__testmultiplegenomes.RAST.CDS.2450

14. 2 succinyl 6 hydroxy 2 4 cyclohexadiene 1 carboxylate synthase, EC 4.2.99.20
   2s5epchc => Pyruvate + 2-Succinyl-6-hydroxy-2,4-cyclohexadiene-1-carboxylate  (cytosol)
   Genes: Aliivibrio_sp._A16_bc60__testmultiplegenomes.RAST.CDS.2449

15. 1R 6R 6 hydroxy 2 succinylcyclohexa 2 4 diene 1 carboxylate hydrolyase 2 succinylbenzoate forming, EC 4.2.1.113
   2-Succinyl-6-hydroxy-2,4-cyclohexadiene-1-carboxylate => H2O + O-Succinylbenzoate  (cytosol)
   Genes: Aliivibrio_sp._A16_bc60__testmultiplegenomes.RAST.CDS.2447

16. O Succinylbenzoate CoA ligase AMP forming, EC 6.2.1.26
   ATP + Coenzyme A + O-Succinylbenzoate => H+ + Diphosphate + AMP + O-Succinylbenzoyl-CoA  (cytosol)
   Genes: Aliivibrio_sp._A16_bc60__testmultiplegenomes.RAST.CDS.2446

17. 4 2 carboxyphenyl 4 oxobutanoyl CoA dehydratase cyclizing, EC 4.1.3.36
   H+ + O-Succinylbenzoyl-CoA => H2O + dhnacoa  (cytosol)
   Genes: Aliivibrio_sp._A16_bc60__testmultiplegenomes.RAST.CDS.2448

Genes: Aliivibrio_sp._A16_bc60__testmultiplegenomes.RAST.CDS.2739, Aliivibrio_sp._A16_bc60__testmultiplegenomes.RAST.CDS.2186, Aliivibrio_sp._A16_bc60__testmultiplegenomes.RAST.CDS.4226, Aliivibrio_sp._A16_bc60__testmultiplegenomes.RAST.CDS.1644, Aliivibrio_sp._A16_bc60__testmultiplegenomes.RAST.CDS.487, Aliivibrio_sp._A16_bc60__testmultiplegenomes.RAST.CDS.2451, Aliivibrio_sp._A16_bc60__testmultiplegenomes.RAST.CDS.2446, Aliivibrio_sp._A16_bc60__testmultiplegenomes.RAST.CDS.2447, Aliivibrio_sp._A16_bc60__testmultiplegenomes.RAST.CDS.671, Aliivibrio_sp._A16_bc60__testmultiplegenomes.RAST.CDS.118, Aliivibrio_sp._A16_bc60__testmultiplegenomes.RAST.CDS.1832, Aliivibrio_sp._A16_bc60__testmultiplegenomes.RAST.CDS.119, Aliivibrio_sp._A16_bc60__testmultiplegenomes.RAST.CDS.658, Aliivibrio_sp._A16_bc60__testmultiplegenomes.RAST.CDS.486, Aliivibrio_sp._A16_bc60__testmultiplegenomes.RAST.CDS.1382, Aliivibrio_sp._A16_bc60__testmultiplegenomes.RAST.CDS.2448, Aliivibrio_sp._A16_bc60__testmultiplegenomes.RAST.CDS.2450, Aliivibrio_sp._A16_bc60__testmultiplegenomes.RAST.CDS.2449